Reactions with no subsystem in an organism or community that the file does not name (part 88 of 162)
Subsystem of consensus_com (YunliEricHsieh/IMIC), a genome-scale metabolic model of an organism or community that the file does not name. It holds 46886 reactions and 11786 genes.

23897. MNXR97797_c8
   MNXM5 + MNXM694 → MNXM1 + MNXM738702 + MNXM2124  (cytosol_8)
   Genes: HLX50_03905

23898. MNXR190722_c8
   MNXM1 + H2O + MNXM3 → MNXM729302 + MNXM1103428  (cytosol_8)
   Genes: none (spontaneous)

23899. MNXR190163_c8
   MNXM728294 + MNXM1103428 → MNXM40333 + MNXM1104559  (cytosol_8)
   Genes: HLX50_19485

23900. MNXR189751_c8
   MNXM3 + MNXM1104559 → MNXM40333 + MNXM1103428  (cytosol_8)
   Genes: HLX50_21900

23901. MNXR173116_c8
   MNXM1103428 + MNXM1107898 → MNXM1 + MNXM1104559 + MNXM1106095  (cytosol_8)
   Genes: HLX50_21145

23902. MNXR189836_c8
   MNXM1 + MNXM73 + MNXM1104559 → MNXM23 + MNXM1103428  (cytosol_8)
   Genes: HLX50_22350

23903. MNXR189684_c8
   H2O + MNXM1103428 → MNXM1 + MNXM9 + MNXM1104559  (cytosol_8)
   Genes: HLX50_20455

23904. MNXR190163_c8_r
   MNXM40333 + MNXM1104559 → MNXM728294 + MNXM1103428  (cytosol_8)
   Genes: HLX50_19485

23905. MNXR188549_c8
   H2O + MNXM1103428 → MNXM1 + MNXM11 + MNXM1101868  (cytosol_8)
   Genes: HLX50_04495

23906. MNXR188253_c8
   MNXM8 + H2O + MNXM1101868 → MNXM1 + MNXM10 + MNXM1104385  (cytosol_8)
   Genes: HLX50_09275 or HLX50_11095

23907. MNXR160190_c8
   MNXM10 + MNXM735438 + MNXM741175 → MNXM8 + H2O + MNXM1093409  (cytosol_8)

23908. MNXR152824_c8
   MNXM8 + MNXM1106160 → MNXM1 + MNXM10 + MNXM1104633  (cytosol_8)
   Genes: HLX50_07205 or HLX50_23655

23909. MNXR106390_c8
   MNXM10 + MNXM3 → MNXM1 + MNXM738702 + MNXM40333  (cytosol_8)
   Genes: HLX50_07260

23910. MNXR153095_c8
   4 MNXM1 + MNXM3 + MNXM727276 + MNXM217 → MNXM11 + MNXM728294 + MNXM732898  (cytosol_8)

23911. MNXR145600_c8_r
   MNXM1 + MNXM11 + MNXM728294 + MNXM741324 → MNXM3 + MNXM738804 + MNXM90882  (cytosol_8)
   Genes: HLX50_10870

23912. MNXR94760_c8
   MNXM34810 + MNXM3 + MNXM108 → MNXM11 + MNXM728294 + MNXM32178  (cytosol_8)
   Genes: HLX50_05145

23913. MNXR146001_c8_r
   MNXM1 + MNXM11 + MNXM728294 + MNXM741197 → MNXM3 + MNXM741664 + MNXM90753  (cytosol_8)
   Genes: HLX50_11675 and HLX50_11670

23914. MNXR94761_c8
   MNXM3448 + MNXM3 + MNXM1107900 → MNXM11 + MNXM728294 + MNXM739592  (cytosol_8)
   Genes: HLX50_05145

23915. MNXR146137_c8_r
   2 MNXM1 + MNXM11 + MNXM728294 + MNXM732984 → MNXM114 + MNXM3 + MNXM90667  (cytosol_8)
   Genes: HLX50_09250

23916. MNXR192607_c8
   MNXM114 + MNXM1105936 → MNXM1 + MNXM1105762 + MNXM1105060  (cytosol_8)
   Genes: HLX50_11705

23917. MNXR102301_c8
   MNXM8 + 2 H2O + MNXM1105060 → MNXM1 + MNXM10 + MNXM741173  (cytosol_8)
   Genes: HLX50_11705

23918. MNXR99876_c8
   MNXM1 + MNXM10 + MNXM77 → MNXM8 + MNXM66  (cytosol_8)
   Genes: HLX50_10235

23919. MNXR99854_c8
   MNXM726234 + MNXM66 → MNXM740692 + MNXM1103432  (cytosol_8)
   Genes: HLX50_10100 or HLX50_19505

23920. MNXR135724_c8
   MNXM1 + MNXM1103432 + MNXM726235 → MNXM90509 + MNXM740696  (cytosol_8)
   Genes: HLX50_07270

23921. MNXR152849_c8
   MNXM1104266 + MNXM740696 → MNXM727276 + MNXM727677  (cytosol_8)
   Genes: HLX50_01035 or HLX50_03260 or HLX50_03455 or HLX50_09545 or HLX50_14990 or HLX50_20295 or HLX50_22670 and HLX50_12590 or HLX50_12605 or HLX50_12615 or HLX50_12620 and HLX50_12595 or HLX50_12600

23922. MNXR152615_c8
   MNXM727276 + MNXM725895 → MNXM740692 + MNXM4930  (cytosol_8)

23923. MNXR162535_c8
   MNXM4930 → H2O + MNXM1106007  (cytosol_8)
   Genes: HLX50_20300

23924. MNXR192338_c8
   MNXM1 + MNXM738702 + MNXM1106007 → MNXM5 + MNXM1093479  (cytosol_8)
   Genes: HLX50_08110

23925. MNXR190994_c8
   H2O + MNXM1093479 → MNXM1 + MNXM727276 + MNXM750  (cytosol_8)
   Genes: HLX50_06460

23926. MNXR96324_c8
   4 MNXM1 + MNXM727276 + MNXM726805 → MNXM1104774 + MNXM732898  (cytosol_8)

23927. MNXR160151_c8
   MNXM1104774 + MNXM1092867 → MNXM25 + MNXM1092868  (cytosol_8)

23928. MNXR157846_c8
   MNXM727276 + MNXM1092868 → MNXM1104266 + MNXM1093064  (cytosol_8)
   Genes: HLX50_02685

23929. MNXR157847_c8
   H2O + MNXM1093064 → MNXM1 + MNXM727276 + MNXM289  (cytosol_8)

23930. MNXR96347_c8
   2 MNXM1 + H2O + MNXM802 → MNXM729302 + MNXM13 + MNXM144  (cytosol_8)
   Genes: HLX50_07655

23931. MNXR152952_c8
   2 MNXM1 + MNXM10 + MNXM144 → MNXM8 + H2O + MNXM736082  (cytosol_8)
   Genes: HLX50_05355 or HLX50_09775 or HLX50_10420 or HLX50_18945 or HLX50_19225

23932. MNXR152952_c8_r
   MNXM8 + H2O + MNXM736082 → 2 MNXM1 + MNXM10 + MNXM144  (cytosol_8)
   Genes: HLX50_05355 or HLX50_09775 or HLX50_10420 or HLX50_18945 or HLX50_19225

23933. MNXR102303_c8
   2 MNXM1 + MNXM10 + MNXM1105060 → MNXM8 + MNXM114  (cytosol_8)
   Genes: HLX50_04465

23934. MNXR137689_c8
   MNXM114 + MNXM232 → MNXM1 + MNXM191 + MNXM1105060  (cytosol_8)
   Genes: HLX50_11705

23935. MNXR102302_c8
   2 MNXM1 + MNXM738702 + MNXM1105060 → MNXM114 + MNXM5  (cytosol_8)
   Genes: HLX50_04465

23936. MNXR106886_c8
   MNXM114 → MNXM162989  (cytosol_8)
   Genes: HLX50_20750

23937. MNXR155467_c8
   MNXM1105936 + MNXM162989 → MNXM957 + MNXM1105762  (cytosol_8)
   Genes: HLX50_19915

23938. MNXR146493_c8
   MNXM1105762 + MNXM232 → MNXM1105936 + MNXM191  (cytosol_8)
   Genes: HLX50_02395 and HLX50_10210 and HLX50_10215

23939. MNXR192392_c8
   MNXM1106160 + MNXM1105936 → MNXM1105762 + MNXM1104633  (cytosol_8)
   Genes: HLX50_07205 or HLX50_08110 or HLX50_17420

23940. MNXR152845_c8
   MNXM1 + MNXM738702 + MNXM1104633 → MNXM5 + MNXM1106160  (cytosol_8)
   Genes: HLX50_08110

23941. MNXR190986_c8
   H2O + MNXM1106160 → MNXM1 + MNXM108 + MNXM727276  (cytosol_8)
   Genes: HLX50_06460

23942. MNXR94774_c8
   MNXM3 + MNXM108 + MNXM34740 → MNXM11 + MNXM728294 + MNXM734041  (cytosol_8)
   Genes: HLX50_05145

23943. MNXR146418_c8_r
   2 MNXM1 + MNXM11 + MNXM728294 + MNXM741353 → MNXM3 + MNXM737787 + MNXM91028  (cytosol_8)
   Genes: HLX50_04265

23944. MNXR152595_c8
   MNXM34811 + MNXM3 + MNXM236 → MNXM11 + MNXM728294 + MNXM733922  (cytosol_8)
   Genes: HLX50_05145

23945. MNXR146548_c8_r
   2 MNXM1 + MNXM11 + MNXM728294 + MNXM741236 → MNXM3 + MNXM142 + MNXM90883  (cytosol_8)
   Genes: HLX50_07220

23946. MNXR101251_c8
   MNXM3 + MNXM142 → MNXM1 + MNXM40333 + MNXM1492  (cytosol_8)
   Genes: HLX50_08630 or HLX50_13290

23947. MNXR103332_c8
   H2O + MNXM1492 → MNXM9 + MNXM142  (cytosol_8)
   Genes: HLX50_08670

23948. MNXR104600_c8
   MNXM142 + MNXM1094062 → MNXM737787 + MNXM1492  (cytosol_8)
   Genes: HLX50_19660

23949. MNXR104843_c8
   MNXM1 + MNXM1492 → MNXM13 + MNXM1697  (cytosol_8)

23950. MNXR190579_c8
   MNXM3 + MNXM877 + MNXM1697 → MNXM1 + MNXM9 + MNXM40333 + MNXM1104880  (cytosol_8)
   Genes: HLX50_05025 and HLX50_05030

23951. MNXR96483_c8
   MNXM1 + 2 H2O + MNXM1243 → MNXM729302 + MNXM60 + MNXM118  (cytosol_8)
   Genes: HLX50_05360 or HLX50_09170

23952. MNXR145008_c8
   MNXM3 + MNXM741173 + MNXM118 → MNXM1 + MNXM9 + MNXM40333 + MNXM731265  (cytosol_8)

23953. MNXR155292_c8
   MNXM1 + MNXM3 + MNXM1107753 + MNXM741395 → MNXM9 + MNXM40333 + MNXM1092712  (cytosol_8)

23954. MNXR155291_c8
   MNXM1092712 → MNXM13 + MNXM1092711  (cytosol_8)
   Genes: HLX50_19300

23955. MNXR159157_c8
   H2O + MNXM3 + MNXM1107753 + MNXM1092711 → MNXM1 + MNXM11 + MNXM728294 + MNXM1093271  (cytosol_8)
   Genes: HLX50_19290

23956. MNXR162789_c8
   H2O + MNXM3 + MNXM20 + MNXM1093271 → MNXM1 + MNXM11 + MNXM728294 + MNXM1094149  (cytosol_8)
   Genes: HLX50_19280

23957. MNXR146738_c8_r
   MNXM1 + MNXM11 + MNXM728294 + MNXM741267 → MNXM3 + MNXM199 + MNXM90885  (cytosol_8)
   Genes: HLX50_07425

23958. MNXR96230_c8
   MNXM20 + MNXM199 → MNXM741173 + MNXM732866  (cytosol_8)
   Genes: HLX50_01105

23959. MNXR188277_c8
   H2O + MNXM1104266 + MNXM732866 → MNXM1 + MNXM727276 + MNXM730929  (cytosol_8)
   Genes: HLX50_09260 or HLX50_12095

23960. MNXR96880_c8
   2 MNXM1 + MNXM735438 + MNXM735625 → 2 H2O + 2 MNXM13 + MNXM351  (cytosol_8)
   Genes: HLX50_21670

23961. MNXR146109_c8
   1.5 MNXM735438 + MNXM351 → 3 H2O + MNXM1108136  (cytosol_8)
   Genes: HLX50_00745 or HLX50_04155 or HLX50_04685 or HLX50_16895 or HLX50_20575

23962. MNXR99471_c8
   MNXM1108136 + MNXM726711 → 2 MNXM1 + MNXM249  (cytosol_8)
   Genes: HLX50_10320

23963. MNXR155392_c8
   MNXM1 + H2O + MNXM761 → MNXM729302 + MNXM158  (cytosol_8)

23964. MNXR97816_c8_r
   MNXM1 + MNXM10 + MNXM158 → MNXM8 + MNXM506  (cytosol_8)
   Genes: HLX50_10255

23965. MNXR97432_c8
   H2O + MNXM506 → MNXM1 + MNXM802  (cytosol_8)

23966. MNXR138188_c8
   3 MNXM1 + MNXM60 + MNXM727224 → MNXM729302 + 2 MNXM13  (cytosol_8)

23967. MNXR188147_c8
   MNXM3 + MNXM729302 + MNXM1104385 → 2 MNXM1 + MNXM11 + MNXM728294 + MNXM1101285  (cytosol_8)
   Genes: HLX50_09280

23968. MNXR108458_c8_r
   MNXM1 + MNXM11 + MNXM92324 → MNXM1103553 + MNXM92760  (cytosol_8)
   Genes: HLX50_07305

23969. MNXR189646_c8
   H2O + MNXM1103553 → MNXM1 + MNXM397 + MNXM39  (cytosol_8)
   Genes: HLX50_11260 or HLX50_17800

23970. MNXR97069_c8
   MNXM1 + MNXM854 → H2O + MNXM13 + MNXM770  (cytosol_8)

23971. MNXR106443_c8
   H2O + MNXM5 + MNXM770 → 2 MNXM1 + MNXM738702 + MNXM20  (cytosol_8)
   Genes: HLX50_02045

23972. MNXR190874_c8
   MNXM1 + MNXM529 → MNXM13 + MNXM1106164  (cytosol_8)
   Genes: HLX50_04635 or HLX50_19300

23973. MNXR146630_c8
   MNXM3 + MNXM1106164 + MNXM741612 → MNXM1 + MNXM9 + MNXM40333 + MNXM739165  (cytosol_8)
   Genes: HLX50_22310

23974. MNXR153302_c8
   MNXM1 + MNXM1103718 + MNXM737414 → MNXM11 + MNXM736328  (cytosol_8)
   Genes: HLX50_20115

23975. MNXR153042_c8_r
   MNXM1 + MNXM11 + MNXM728294 + MNXM730168 → MNXM3 + MNXM1108206 + MNXM90752  (cytosol_8)

23976. MNXR153021_c8
   H2O + MNXM3 + MNXM37 + MNXM1108206 → MNXM1 + MNXM11 + MNXM728294 + MNXM741173 + MNXM1107821  (cytosol_8)
   Genes: HLX50_05805 or HLX50_17705

23977. MNXR153029_c8
   MNXM3 + MNXM1107821 + MNXM90665 → MNXM1 + MNXM11 + MNXM728294 + MNXM741178  (cytosol_8)

23978. MNXR145486_c8_r
   MNXM1 + MNXM11 + MNXM728294 + MNXM741246 → MNXM3 + MNXM1106164 + MNXM90881  (cytosol_8)
   Genes: HLX50_06835

23979. MNXR145486_c8
   MNXM3 + MNXM1106164 + MNXM90881 → MNXM1 + MNXM11 + MNXM728294 + MNXM741246  (cytosol_8)
   Genes: HLX50_06835

23980. MNXR136150_c8_r
   MNXM1 + MNXM11 + MNXM728294 + MNXM18743 → MNXM3 + MNXM727276 + MNXM8601  (cytosol_8)
   Genes: HLX50_03260 or HLX50_14990 or HLX50_20295 or HLX50_22670

23981. MNXR94763_c8
   MNXM3449 + MNXM3 + MNXM1107708 → MNXM11 + MNXM728294 + MNXM2150  (cytosol_8)
   Genes: HLX50_05145

23982. MNXR136151_c8_r
   MNXM1 + MNXM11 + MNXM728294 + MNXM16086 → MNXM3 + MNXM727276 + MNXM8600  (cytosol_8)
   Genes: HLX50_03260 or HLX50_14990 or HLX50_20295 or HLX50_22670

23983. MNXR94771_c8
   MNXM3 + MNXM402 + MNXM3450 → MNXM11 + MNXM728294 + MNXM1771  (cytosol_8)
   Genes: HLX50_05145

23984. MNXR136152_c8_r
   MNXM1 + MNXM11 + MNXM728294 + MNXM18744 → MNXM3 + MNXM727276 + MNXM8602  (cytosol_8)
   Genes: HLX50_03260 or HLX50_14990 or HLX50_20295 or HLX50_22670

23985. MNXR94772_c8
   MNXM3 + MNXM314 + MNXM34739 → MNXM11 + MNXM728294 + MNXM737417  (cytosol_8)
   Genes: HLX50_05145

23986. MNXR190476_c8_r
   MNXM11 + MNXM3196 → MNXM1104453 + MNXM1156  (cytosol_8)

23987. MNXR188137_c8
   H2O + MNXM37 + MNXM1104453 → MNXM11 + MNXM741173 + MNXM1104549  (cytosol_8)
   Genes: HLX50_04240

23988. MNXR188698_c8
   MNXM3 + MNXM29 + MNXM1104549 → MNXM1 + MNXM9 + MNXM40333 + MNXM1104522  (cytosol_8)
   Genes: HLX50_08260

23989. MNXR153304_c8
   MNXM1 + MNXM90512 + MNXM1103718 → MNXM11 + MNXM736325  (cytosol_8)
   Genes: HLX50_20115

23990. MNXR146535_c8_r
   MNXM11 + MNXM5574 → MNXM1104453 + MNXM740930  (cytosol_8)

23991. MNXR188493_c8
   MNXM1 + MNXM1104453 + MNXM216 → MNXM11 + MNXM355  (cytosol_8)

23992. MNXR95451_c8_r
   MNXM11 + MNXM40333 → MNXM728294 + MNXM332  (cytosol_8)
   Genes: HLX50_19485

23993. MNXR162300_c8
   47 MNXM3 + MNXM332 → 47 MNXM40333 + MNXM1094021  (cytosol_8)
   Genes: HLX50_07840

23994. MNXR162300_c8_r
   47 MNXM40333 + MNXM1094021 → 47 MNXM3 + MNXM332  (cytosol_8)
   Genes: HLX50_07840

23995. MNXR95451_c8
   MNXM728294 + MNXM332 → MNXM11 + MNXM40333  (cytosol_8)
   Genes: HLX50_19485

23996. MNXR159751_c8
   MNXM40333 + MNXM1093420 → MNXM1 + MNXM738702 + MNXM728294 + MNXM9  (cytosol_8)
   Genes: HLX50_20440

23997. MNXR190200_c8
   MNXM1 + MNXM1103718 + MNXM731668 → MNXM11 + MNXM1104403  (cytosol_8)
   Genes: HLX50_10430 or HLX50_20115

23998. MNXR96560_c8
   MNXM1104403 + MNXM1105941 → MNXM1 + MNXM1103302 + MNXM12646  (cytosol_8)
   Genes: HLX50_04010

23999. MNXR188531_c8
   H2O + MNXM1103302 → MNXM9 + MNXM1104207  (cytosol_8)
   Genes: HLX50_10805

24000. MNXR190858_c8
   H2O + MNXM1104207 → MNXM1108051 + MNXM761  (cytosol_8)
   Genes: HLX50_12730 or HLX50_17400

24001. MNXR190816_c8_r
   MNXM1104056 + MNXM761 → H2O + MNXM1103302  (cytosol_8)
   Genes: HLX50_05370

24002. MNXR190816_c8
   H2O + MNXM1103302 → MNXM1104056 + MNXM761  (cytosol_8)
   Genes: HLX50_05370

24003. MNXR104868_c8
   MNXM1104056 + MNXM186 → MNXM739945 + MNXM733314  (cytosol_8)
   Genes: HLX50_22890

24004. MNXR145949_c8
   MNXM3 + MNXM733314 → MNXM1 + MNXM40333 + MNXM507505  (cytosol_8)
   Genes: HLX50_21145

24005. MNXR153308_c8
   MNXM1 + MNXM90510 + MNXM1103718 → MNXM11 + MNXM736316  (cytosol_8)
   Genes: HLX50_20115

24006. MNXR145990_c8
   MNXM66 + MNXM736316 → MNXM1 + MNXM1103302 + MNXM739994  (cytosol_8)
   Genes: HLX50_22010

24007. MNXR136258_c8_r
   MNXM1103302 + MNXM11396 → MNXM66 + MNXM8381  (cytosol_8)
   Genes: HLX50_22010

24008. MNXR99856_c8
   MNXM162426 + MNXM66 → MNXM740692 + MNXM91053  (cytosol_8)
   Genes: HLX50_10100 or HLX50_19505

24009. MNXR95143_c8
   MNXM3 + MNXM1107900 + MNXM740692 → MNXM11 + MNXM728294 + MNXM89949  (cytosol_8)
   Genes: HLX50_05145 or HLX50_10100

24010. MNXR95450_c8
   MNXM3 + MNXM728294 → 2 MNXM40333  (cytosol_8)
   Genes: HLX50_19485

24011. MNXR103371_c8
   MNXM1 + MNXM40333 + MNXM73 → MNXM3 + MNXM23  (cytosol_8)
   Genes: HLX50_03805 or HLX50_10095 or HLX50_22350 or HLX50_23900

24012. MNXR188625_c8
   MNXM8 + MNXM727276 + MNXM23 → MNXM10 + MNXM1104266 + MNXM13  (cytosol_8)
   Genes: HLX50_17040 or HLX50_19075 or (HLX50_02745 and HLX50_02750) or (HLX50_02750 and HLX50_12485) or (HLX50_02750 and HLX50_12485 and HLX50_20965)

24013. MNXR100682_c8
   MNXM1 + MNXM10 + MNXM475 → MNXM8 + MNXM732052  (cytosol_8)
   Genes: HLX50_19700

24014. MNXR190573_c8
   MNXM8 + MNXM727276 + MNXM664 → MNXM1 + MNXM10 + MNXM1104266 + MNXM75  (cytosol_8)
   Genes: HLX50_04140

24015. MNXR100735_c8
   MNXM1 + MNXM10 + MNXM361 → MNXM8 + MNXM353  (cytosol_8)
   Genes: HLX50_06855

24016. MNXR145260_c8
   MNXM1104266 + MNXM353 → MNXM727276 + MNXM739518  (cytosol_8)
   Genes: HLX50_04480 and HLX50_04485

24017. MNXR190462_c8
   MNXM727276 + MNXM1105939 → MNXM1104266 + MNXM1104774  (cytosol_8)

24018. MNXR188301_c8
   23 MNXM1 + 16 MNXM738702 + MNXM1104266 + 8 MNXM1106093 → 7 H2O + 16 MNXM5 + MNXM236 + 9 MNXM727276 + 8 MNXM13  (cytosol_8)
   Genes: HLX50_05525

24019. MNXR94776_c8
   MNXM3 + MNXM236 + MNXM729358 → MNXM11 + MNXM728294 + MNXM737492  (cytosol_8)
   Genes: HLX50_05145

24020. MNXR190676_c8
   H2O + MNXM728294 → MNXM168 + MNXM1104056  (cytosol_8)
   Genes: HLX50_03190

24021. MNXR189826_c8
   MNXM3 + MNXM1104056 → MNXM1 + MNXM728294 + MNXM1104453  (cytosol_8)
   Genes: HLX50_12150

24022. MNXR188515_c8
   2 MNXM1 + MNXM1104453 + MNXM555 → MNXM11 + MNXM13 + MNXM1108016  (cytosol_8)
   Genes: HLX50_07395

24023. MNXR101979_c8
   MNXM1108016 + MNXM1531 → MNXM1 + MNXM274 + MNXM1224  (cytosol_8)
   Genes: HLX50_05020

24024. MNXR104116_c8
   H2O + MNXM1224 → MNXM9 + MNXM729592  (cytosol_8)
   Genes: HLX50_05015

24025. MNXR187724_c8
   MNXM9 + MNXM1106000 → H2O + MNXM1104316  (cytosol_8)
   Genes: HLX50_06775

24026. MNXR191970_c8
   H2O + MNXM1104316 → MNXM1105858 + MNXM1137670  (cytosol_8)

24027. MNXR191107_c8
   MNXM1105858 → MNXM1105856  (cytosol_8)
   Genes: HLX50_20660

24028. MNXR191105_c8
   MNXM5 + MNXM1105856 → MNXM1 + MNXM738702 + MNXM1104491  (cytosol_8)
   Genes: HLX50_22365

24029. MNXR188641_c8
   H2O + MNXM1104491 → MNXM1 + MNXM734080  (cytosol_8)
   Genes: HLX50_03325 or HLX50_22360

24030. MNXR153310_c8
   MNXM1 + MNXM1103718 + MNXM737489 → MNXM11 + MNXM736453  (cytosol_8)
   Genes: HLX50_20115

24031. MNXR145992_c8
   MNXM66 + MNXM736453 → MNXM1 + MNXM1103302 + MNXM739997  (cytosol_8)
   Genes: HLX50_22010

24032. MNXR136259_c8_r
   MNXM1103302 + MNXM11360 → MNXM66 + MNXM8378  (cytosol_8)
   Genes: HLX50_22010

24033. MNXR99859_c8
   MNXM89949 + MNXM66 → MNXM740692 + MNXM91047  (cytosol_8)
   Genes: HLX50_10100 or HLX50_19505

24034. MNXR95146_c8
   MNXM3 + MNXM402 + MNXM740692 → MNXM11 + MNXM728294 + MNXM726234  (cytosol_8)
   Genes: HLX50_05145 or HLX50_10100

24035. MNXR99087_c8
   H2O + MNXM726234 → MNXM1 + MNXM402 + MNXM740692  (cytosol_8)
   Genes: HLX50_11325 or HLX50_12650

24036. MNXR153312_c8
   MNXM1 + MNXM1103718 + MNXM90511 → MNXM11 + MNXM736319  (cytosol_8)
   Genes: HLX50_20115

24037. MNXR102596_c8
   MNXM66 + MNXM736319 → MNXM1 + MNXM1103302 + MNXM5269  (cytosol_8)
   Genes: HLX50_22010

24038. MNXR145989_c8_r
   MNXM1103302 + MNXM734046 → MNXM66 + MNXM734067  (cytosol_8)
   Genes: HLX50_22010

24039. MNXR102590_c8
   MNXM66 + MNXM736328 → MNXM1 + MNXM1103302 + MNXM5272  (cytosol_8)
   Genes: HLX50_22010

24040. MNXR135940_c8_r
   MNXM1103302 + MNXM5269 → MNXM66 + MNXM736321  (cytosol_8)
   Genes: HLX50_22010

24041. MNXR102591_c8
   MNXM66 + MNXM736325 → MNXM1 + MNXM1103302 + MNXM5271  (cytosol_8)
   Genes: HLX50_22010

24042. MNXR136260_c8_r
   MNXM1103302 + MNXM11394 → MNXM66 + MNXM8380  (cytosol_8)
   Genes: HLX50_22010

24043. MNXR145988_c8
   MNXM66 + MNXM1104403 → MNXM1 + MNXM1103302 + MNXM734044  (cytosol_8)
   Genes: HLX50_22010

24044. MNXR145993_c8_r
   MNXM1103302 + MNXM739999 → MNXM66 + MNXM736454  (cytosol_8)
   Genes: HLX50_22010

24045. MNXR149707_c8
   MNXM66 + MNXM729261 → MNXM727276 + MNXM729350  (cytosol_8)
   Genes: HLX50_19505

24046. MNXR190484_c8
   MNXM3 + MNXM727276 + MNXM729595 → MNXM11 + MNXM728294 + MNXM1103802  (cytosol_8)
   Genes: HLX50_08040

24047. MNXR190494_c8
   MNXM727276 + MNXM1103802 → 2 MNXM1104266  (cytosol_8)
   Genes: HLX50_12035

24048. MNXR100915_c8
   22 MNXM1 + 15 MNXM738702 + MNXM1104266 + 8 MNXM1106093 → 7 H2O + 15 MNXM5 + MNXM1107708 + 9 MNXM727276 + 8 MNXM13  (cytosol_8)
   Genes: HLX50_05525

24049. MNXR94777_c8
   MNXM3 + MNXM1107708 + MNXM3455 → MNXM11 + MNXM728294 + MNXM731815  (cytosol_8)
   Genes: HLX50_05145

24050. MNXR188533_c8
   H2O + MNXM728294 → MNXM9 + MNXM1105760  (cytosol_8)
   Genes: HLX50_10805 or HLX50_19660

24051. MNXR133777_c8
   MNXM9 + MNXM1105760 → MNXM168 + MNXM1103205  (cytosol_8)
   Genes: HLX50_16010

24052. MNXR132656_c8_r
   MNXM732487 + MNXM1103205 → MNXM9 + MNXM1103335  (cytosol_8)
   Genes: HLX50_10965

24053. MNXR132656_c8
   MNXM9 + MNXM1103335 → MNXM732487 + MNXM1103205  (cytosol_8)
   Genes: HLX50_10965

24054. MNXR146175_c8_r
   MNXM733114 + MNXM1103205 → MNXM9 + MNXM1103400  (cytosol_8)
   Genes: HLX50_10965

24055. MNXR146175_c8
   MNXM9 + MNXM1103400 → MNXM733114 + MNXM1103205  (cytosol_8)
   Genes: HLX50_10965

24056. MNXR189834_c8_r
   MNXM1103205 + MNXM1102325 → MNXM9 + MNXM733458  (cytosol_8)
   Genes: HLX50_10965

24057. MNXR189834_c8
   MNXM9 + MNXM733458 → MNXM1103205 + MNXM1102325  (cytosol_8)
   Genes: HLX50_10965

24058. MNXR106669_c8
   MNXM9 + MNXM1107898 → H2O + MNXM280 + MNXM258  (cytosol_8)
   Genes: HLX50_06395

24059. MNXR97218_c8
   H2O + MNXM73 + MNXM258 → MNXM9 + MNXM1219  (cytosol_8)
   Genes: HLX50_04275 or HLX50_08830 or HLX50_21470 or HLX50_24470

24060. MNXR153354_c8
   MNXM1219 → MNXM9 + MNXM736874  (cytosol_8)
   Genes: HLX50_07530

24061. MNXR153359_c8
   MNXM736874 → H2O + MNXM611  (cytosol_8)
   Genes: HLX50_08410

24062. MNXR104378_c8
   MNXM1 + MNXM738702 + MNXM611 → MNXM5 + MNXM602  (cytosol_8)
   Genes: HLX50_21665

24063. MNXR100113_c8
   H2O + MNXM5 + MNXM1378 → 2 MNXM1 + MNXM738702 + MNXM1406  (cytosol_8)
   Genes: HLX50_19235

24064. MNXR100114_c8
   H2O + MNXM1406 → MNXM192 + MNXM741173  (cytosol_8)
   Genes: HLX50_05645 or HLX50_20780

24065. MNXR95133_c8_r
   MNXM192 + MNXM1107769 → H2O + MNXM56612  (cytosol_8)
   Genes: HLX50_07235

24066. MNXR95133_c8
   H2O + MNXM56612 → MNXM192 + MNXM1107769  (cytosol_8)
   Genes: HLX50_07235

24067. MNXR191120_c8
   MNXM1107769 → MNXM729302 + MNXM1108290  (cytosol_8)
   Genes: HLX50_05565

24068. MNXR188487_c8
   MNXM3 + MNXM729302 + MNXM1103300 → MNXM1 + MNXM8 + MNXM11 + MNXM728294  (cytosol_8)
   Genes: HLX50_10950

24069. MNXR153314_c8
   MNXM1 + H2O + MNXM286 → MNXM729302 + MNXM728062  (cytosol_8)
   Genes: none (spontaneous)

24070. MNXR145805_c8
   H2O + MNXM728062 → MNXM1 + MNXM11 + MNXM1922  (cytosol_8)
   Genes: HLX50_04495

24071. MNXR102031_c8
   H2O + MNXM1922 → MNXM9 + MNXM935  (cytosol_8)
   Genes: HLX50_10805 or HLX50_19130 or HLX50_19660

24072. MNXR160833_c8
   MNXM9 + MNXM186 → H2O + MNXM280 + MNXM739945  (cytosol_8)
   Genes: HLX50_06395

24073. MNXR95269_c8_r
   MNXM40333 + MNXM280 → MNXM3 + MNXM26  (cytosol_8)
   Genes: HLX50_09325 or HLX50_09790

24074. MNXR106436_c8
   MNXM3 + MNXM727276 + MNXM26 → MNXM9 + MNXM1104266 + MNXM40333  (cytosol_8)
   Genes: HLX50_09425

24075. MNXR188305_c8
   17 MNXM1 + 12 MNXM738702 + MNXM1104266 + 6 MNXM1106093 → 5 H2O + 12 MNXM5 + MNXM314 + 7 MNXM727276 + 6 MNXM13  (cytosol_8)
   Genes: HLX50_05525

24076. MNXR191004_c8
   MNXM3 + MNXM314 + MNXM727276 → MNXM11 + MNXM728294 + MNXM1104283  (cytosol_8)
   Genes: HLX50_14990 or HLX50_20295

24077. MNXR190984_c8
   H2O + MNXM1104283 → MNXM1 + MNXM314 + MNXM727276  (cytosol_8)
   Genes: HLX50_06460

24078. MNXR97369_c8
   MNXM1 + MNXM3 + MNXM455 → MNXM11 + MNXM1978  (cytosol_8)

24079. MNXR153452_c8
   3 MNXM1978 + 3 MNXM726941 → 10 MNXM1 + 6 MNXM728294 + MNXM883  (cytosol_8)
   Genes: HLX50_12575

24080. MNXR134418_c8
   MNXM1 + MNXM738702 + MNXM807 → MNXM5 + MNXM480  (cytosol_8)
   Genes: HLX50_22920

24081. MNXR188900_c8
   H2O + MNXM1104774 + MNXM480 → MNXM727276 + MNXM1563  (cytosol_8)
   Genes: HLX50_20165

24082. MNXR104301_c8_r
   MNXM741173 + MNXM1563 → MNXM20 + MNXM729177  (cytosol_8)
   Genes: HLX50_19220 or HLX50_20155 or HLX50_21180

24083. MNXR95388_c8
   MNXM20 + MNXM817 → MNXM741173 + MNXM1062  (cytosol_8)
   Genes: HLX50_19220 or HLX50_21180

24084. MNXR101860_c8
   H2O + MNXM1062 → MNXM26 + MNXM1093051  (cytosol_8)
   Genes: HLX50_04910 or HLX50_15490

24085. MNXR103352_c8
   MNXM8 + H2O + MNXM1093051 → 2 MNXM1 + MNXM10 + MNXM741173  (cytosol_8)
   Genes: HLX50_11705

24086. MNXR152292_c8
   MNXM1 + MNXM10 + MNXM730235 → MNXM8 + MNXM1106144  (cytosol_8)
   Genes: HLX50_03500

24087. MNXR152292_c8_r
   MNXM8 + MNXM1106144 → MNXM1 + MNXM10 + MNXM730235  (cytosol_8)
   Genes: HLX50_03500

24088. MNXR107871_c8
   MNXM1 + MNXM10 + MNXM1103496 → MNXM8 + MNXM716  (cytosol_8)
   Genes: HLX50_05355 or HLX50_09775 or HLX50_10420 or HLX50_18945 or HLX50_19225

24089. MNXR190460_c8
   5 MNXM1 + MNXM1104774 + MNXM716 → MNXM1105939 + MNXM25  (cytosol_8)
   Genes: HLX50_21835

24090. MNXR100555_c8_r
   MNXM1 + MNXM10 + MNXM1105939 → MNXM8 + MNXM1104364  (cytosol_8)

24091. MNXR100555_c8
   MNXM8 + MNXM1104364 → MNXM1 + MNXM10 + MNXM1105939  (cytosol_8)

24092. MNXR126204_c8
   MNXM1 + MNXM10 + MNXM1104649 → MNXM8 + MNXM1105985  (cytosol_8)
   Genes: HLX50_02015

24093. MNXR190541_c8
   MNXM735438 + 2 MNXM1105985 → 2 H2O + 2 MNXM1104649  (cytosol_8)
   Genes: HLX50_17420 or HLX50_24105

24094. MNXR190958_c8
   H2O + MNXM1104649 → MNXM1104693  (cytosol_8)
   Genes: HLX50_05380 or HLX50_09930

24095. MNXR188214_c8
   MNXM8 + MNXM1104693 → MNXM1 + MNXM10 + MNXM1104585  (cytosol_8)
   Genes: HLX50_05525

24096. MNXR152340_c8
   MNXM1 + MNXM10 + MNXM731472 → MNXM8 + MNXM1107410  (cytosol_8)
   Genes: HLX50_09245

24097. MNXR152000_c8
   MNXM3 + MNXM1105732 + MNXM1107410 → MNXM1 + MNXM9 + MNXM40333 + MNXM732162  (cytosol_8)
   Genes: HLX50_08100 or HLX50_21150 or HLX50_22280

24098. MNXR190914_c8
   MNXM1 + MNXM738702 + MNXM281 → MNXM5 + MNXM1103936  (cytosol_8)
   Genes: HLX50_01315 or HLX50_08790 or HLX50_21035

24099. MNXR190916_c8
   MNXM8 + MNXM1103936 → MNXM1 + MNXM10 + MNXM281  (cytosol_8)
   Genes: HLX50_01315 or HLX50_08790 or HLX50_21035

24100. MNXR108578_c8
   2 MNXM1 + 2 MNXM10 + MNXM735438 + MNXM1182 → 2 MNXM8 + H2O + MNXM732203  (cytosol_8)
   Genes: HLX50_24075

24101. MNXR152921_c8
   MNXM8 + MNXM733232 → MNXM1 + MNXM10 + MNXM20  (cytosol_8)
   Genes: HLX50_23985

24102. MNXR134417_c8
   MNXM1 + MNXM10 + MNXM1137652 → MNXM8 + H2O + MNXM480  (cytosol_8)
   Genes: HLX50_22920

24103. MNXR190634_c8
   MNXM8 + MNXM727276 + MNXM20 → MNXM10 + MNXM1104774 + MNXM13  (cytosol_8)
   Genes: HLX50_19075 or HLX50_20970 or (HLX50_20965 and HLX50_20970 and HLX50_20975)

24104. MNXR109547_c8
   2 MNXM1 + MNXM10 + MNXM114185 → MNXM8 + MNXM722  (cytosol_8)
   Genes: HLX50_22555

24105. MNXR95708_c8
   MNXM8 + MNXM729800 → MNXM1 + MNXM10 + MNXM736417  (cytosol_8)
   Genes: HLX50_18905 or HLX50_21315 or HLX50_24500

24106. MNXR110813_c8
   MNXM1 + MNXM10 + MNXM5666 → MNXM8 + H2O + MNXM3152  (cytosol_8)
   Genes: HLX50_21315

24107. MNXR152943_c8
   MNXM8 + MNXM732880 → MNXM1 + MNXM10 + MNXM310  (cytosol_8)
   Genes: HLX50_21315

24108. MNXR145716_c8
   MNXM1 + MNXM10 + MNXM1102150 → MNXM8 + MNXM1104393  (cytosol_8)
   Genes: HLX50_08295

24109. MNXR145582_c8
   MNXM123 + MNXM1104393 → MNXM1103936 + MNXM738804  (cytosol_8)
   Genes: HLX50_04370

24110. MNXR144502_c8
   MNXM3 + MNXM741173 + MNXM1103936 → MNXM1 + MNXM9 + MNXM40333 + MNXM1103840  (cytosol_8)
   Genes: HLX50_04225

24111. MNXR97405_c8
   MNXM1 + MNXM738702 + MNXM148224 → MNXM5 + MNXM1102194  (cytosol_8)
   Genes: HLX50_08790

24112. MNXR160669_c8
   MNXM735438 + MNXM1102194 + MNXM741664 → H2O + MNXM148224 + MNXM76  (cytosol_8)
   Genes: HLX50_02720

24113. MNXR104858_c8
   MNXM3 + MNXM738068 + MNXM622 + MNXM76 → MNXM1 + H2O + MNXM11 + MNXM728294 + MNXM13 + MNXM1105732 + MNXM107505 + MNXM960  (cytosol_8)
   Genes: HLX50_04560 or HLX50_05365 or HLX50_21895 or (HLX50_05365 and HLX50_21895) or (HLX50_04560 and HLX50_05365 and HLX50_21895) or (HLX50_04770 and HLX50_04775 and HLX50_05365) or (HLX50_04770 and HLX50_04775 and HLX50_05365 and HLX50_21895)

24114. MNXR95699_c8
   MNXM1105732 + MNXM161 → MNXM23 + MNXM366  (cytosol_8)
   Genes: HLX50_00245 or HLX50_22215 or (HLX50_00245 and HLX50_22215)

24115. MNXR145925_c8
   MNXM1 + MNXM23 + MNXM1024 → MNXM13 + MNXM730606  (cytosol_8)
   Genes: HLX50_12485 or HLX50_17040

24116. MNXR145929_c8
   MNXM727276 + MNXM730606 → MNXM1104266 + MNXM1277  (cytosol_8)
   Genes: HLX50_02750

24117. MNXR100923_c8
   19 MNXM1 + 13 MNXM738702 + MNXM1104266 + 7 MNXM1106093 → 6 H2O + 13 MNXM5 + MNXM1107900 + 8 MNXM727276 + 7 MNXM13  (cytosol_8)
   Genes: HLX50_05525

24118. MNXR94775_c8
   MNXM3 + MNXM1107900 + MNXM3453 → MNXM11 + MNXM728294 + MNXM739991  (cytosol_8)
   Genes: HLX50_05145

24119. MNXR154172_c8_r
   MNXM728294 + MNXM1104266 → MNXM727276 + MNXM1092494  (cytosol_8)
   Genes: HLX50_06175

24120. MNXR190103_c8
   MNXM727276 + MNXM1104695 → MNXM1104266 + MNXM1092836  (cytosol_8)
   Genes: HLX50_12035

24121. MNXR192175_c8
   MNXM1 + MNXM1092836 + MNXM1105937 → MNXM1104631 + MNXM1105762  (cytosol_8)
   Genes: HLX50_08110

24122. MNXR153436_c8_r
   H2O + MNXM1104631 → MNXM1104681  (cytosol_8)
   Genes: HLX50_09930 or HLX50_22870

24123. MNXR153436_c8
   MNXM1104681 → H2O + MNXM1104631  (cytosol_8)
   Genes: HLX50_09930 or HLX50_22870

24124. MNXR192175_c8_r
   MNXM1104631 + MNXM1105762 → MNXM1 + MNXM1092836 + MNXM1105937  (cytosol_8)
   Genes: HLX50_08110

24125. MNXR151473_c8
   MNXM735438 + MNXM1092836 → MNXM1104631 + MNXM732620  (cytosol_8)

24126. MNXR100446_c8
   MNXM732620 + 2 MNXM490899 → 2 H2O + MNXM729383  (cytosol_8)
   Genes: HLX50_16095

24127. MNXR191861_c8
   MNXM729383 + MNXM727871 → 2 MNXM490899 + MNXM1108062  (cytosol_8)
   Genes: HLX50_22270

24128. MNXR145126_c8
   MNXM729075 + 2 MNXM490899 → MNXM741333 + MNXM729383  (cytosol_8)
   Genes: HLX50_06915 or HLX50_21140

24129. MNXR145133_c8
   MNXM729383 + MNXM727373 → 2 MNXM490899 + MNXM727363  (cytosol_8)
   Genes: HLX50_00165

24130. MNXR145135_c8
   MNXM1105732 + MNXM490899 → MNXM683 + MNXM1105815  (cytosol_8)
   Genes: HLX50_21825

24131. MNXR152170_c8
   MNXM1105815 → MNXM1105732 + MNXM722719  (cytosol_8)

24132. MNXR105217_c8
   MNXM1105732 + MNXM732866 → MNXM23 + MNXM199  (cytosol_8)
   Genes: HLX50_07360 or HLX50_22685

24133. MNXR146738_c8
   MNXM3 + MNXM199 + MNXM90885 → MNXM1 + MNXM11 + MNXM728294 + MNXM741267  (cytosol_8)
   Genes: HLX50_07425

24134. MNXR97408_c8
   MNXM1 + MNXM552 + MNXM811 → MNXM11 + MNXM13 + MNXM558  (cytosol_8)
   Genes: HLX50_07195

24135. MNXR99639_c8
   MNXM737340 + MNXM558 → MNXM2178 + MNXM25  (cytosol_8)
   Genes: HLX50_06800 and HLX50_20980 or HLX50_20985

24136. MNXR100341_c8
   MNXM2178 + MNXM222 → MNXM558 + MNXM69  (cytosol_8)
   Genes: HLX50_21235 and HLX50_21240 and HLX50_21245

24137. MNXR188337_c8
   H2O + MNXM1104266 + MNXM69 → MNXM1 + MNXM727276 + MNXM1107192  (cytosol_8)
   Genes: HLX50_11725

24138. MNXR192646_c8
   MNXM1105936 + MNXM1107192 → MNXM1105762 + MNXM46  (cytosol_8)
   Genes: HLX50_10455

24139. MNXR146494_c8
   MNXM1105762 + MNXM232 → MNXM1 + MNXM191 + MNXM1105937  (cytosol_8)
   Genes: HLX50_20995 or HLX50_20990

24140. MNXR192393_c8
   MNXM1 + MNXM1106160 + MNXM1105937 → MNXM1105762 + MNXM1104633  (cytosol_8)
   Genes: HLX50_08110

24141. MNXR152824_c8_r
   MNXM1 + MNXM10 + MNXM1104633 → MNXM8 + MNXM1106160  (cytosol_8)
   Genes: HLX50_07205 or HLX50_23655

24142. MNXR188842_c8
   MNXM1 + MNXM1106160 + MNXM737787 → MNXM727276 + MNXM13 + MNXM559  (cytosol_8)
   Genes: HLX50_00955

24143. MNXR152737_c8
   MNXM727276 + MNXM1104699 → MNXM1104266 + MNXM1104300  (cytosol_8)
   Genes: HLX50_12035

24144. MNXR189688_c8
   20 MNXM1 + 14 MNXM738702 + MNXM1104266 + 7 MNXM1106093 → 6 H2O + 14 MNXM5 + MNXM108 + 8 MNXM727276 + 7 MNXM13  (cytosol_8)
   Genes: HLX50_05505 or HLX50_05525

24145. MNXR191008_c8
   MNXM3 + MNXM108 + MNXM727276 → MNXM11 + MNXM728294 + MNXM1106160  (cytosol_8)
   Genes: HLX50_14990 or HLX50_20295

24146. MNXR152839_c8
   MNXM735438 + MNXM1106160 → MNXM732620 + MNXM1104633  (cytosol_8)

24147. MNXR192392_c8_r
   MNXM1105762 + MNXM1104633 → MNXM1106160 + MNXM1105936  (cytosol_8)
   Genes: HLX50_07205 or HLX50_08110 or HLX50_17420

24148. MNXR152825_c8
   MNXM1105936 + MNXM1104352 → MNXM1105762 + MNXM1104783  (cytosol_8)
   Genes: HLX50_07205 or HLX50_08110 or HLX50_17420

24149. MNXR152825_c8_r
   MNXM1105762 + MNXM1104783 → MNXM1105936 + MNXM1104352  (cytosol_8)
   Genes: HLX50_07205 or HLX50_08110 or HLX50_17420

24150. MNXR190988_c8
   H2O + MNXM1104352 → MNXM1 + MNXM236 + MNXM727276  (cytosol_8)
   Genes: HLX50_06460

24151. MNXR110946_c8
   MNXM1 + MNXM726805 → H2O + MNXM1091615  (cytosol_8)

24152. MNXR159798_c8
   H2O + MNXM1091615 → MNXM1 + MNXM727276 + MNXM552  (cytosol_8)
   Genes: HLX50_03810

24153. MNXR189560_c8
   MNXM1 + H2O + MNXM1103734 → MNXM729302 + MNXM1532  (cytosol_8)
   Genes: HLX50_22225 or HLX50_23180

24154. MNXR96060_c8
   MNXM3 + MNXM729302 + MNXM1108206 → 2 MNXM1 + MNXM11 + MNXM728294 + MNXM1107821  (cytosol_8)
   Genes: HLX50_05805

24155. BIOMASS_Reaction_8
   0.001831 MNXM8 + 48.6015 H2O + 0.221055 MNXM114 + 0.000447 MNXM5 + 54.1248 MNXM3 + 0.000576 MNXM727276 + 0.612638 MNXM29 + 0.26316 MNXM741173 + 0.000223 MNXM256 + 0.000223 MNXM1105936 + 0.000223 MNXM270 + 0.26316 MNXM37 + 0.215096 MNXM1103553 + 0.000223 MNXM1102072 + 0.241055 MNXM1108206 + 0.513689 MNXM1105732 + 0.027017 MNXM344 + 0.000223 MNXM1102376 + 0.000223 MNXM1103936 + 0.000223 MNXM161 + 0.0001 MNXM223 + 0.241055 MNXM1107821 + 0.153686 MNXM738804 + 0.343161 MNXM1106164 + 0.215792 MNXM737787 + 0.253687 MNXM142 + 0.094738 MNXM1107769 + 0.056843 MNXM741553 + 0.09158 MNXM738068 + 0.295792 MNXM739527 + 0.005205 MNXM128 + 0.195193 MNXM95 + 0.133508 MNXM1103718 + 0.005205 MNXM735978 + 0.007808 MNXM726712 + 0.0001 MNXM90960 + 0.144104 MNXM1101474 + 0.000709 MNXM731166 + 0.026166 MNXM286 + 0.006715 MNXM726711 + 0.000223 MNXM1102150 + 0.185265 MNXM741664 + 0.137896 MNXM76 + 0.004338 MNXM58 + 0.290529 MNXM728337 + 0.008675 MNXM653 + 0.000691 MNXM2255 + 0.1 MNXM739668 + 0.026166 MNXM394 + 0.027017 MNXM360 + 0.423162 MNXM199 + 0.000341 MNXM729215 + 0.450531 MNXM1106761 → 53.95 MNXM1 + 0.773903 MNXM11 + 53.9457 MNXM9 + 53.95 MNXM40333 + BIOMASS  (cytosol_8)

24156. MNXR97779_c8
   MNXM1 + MNXM738702 + MNXM959 → MNXM5 + MNXM593  (cytosol_8)
   Genes: HLX50_07420 or HLX50_12195

24157. MNXR100086_c8
   H2O + MNXM5 + MNXM741173 → MNXM1 + MNXM738702 + MNXM729302 + MNXM20  (cytosol_8)
   Genes: HLX50_03230 or HLX50_07465

24158. MNXR153413_c8
   MNXM1 + MNXM738702 + MNXM622 → MNXM5 + MNXM730435  (cytosol_8)
   Genes: HLX50_20110

24159. MNXR101242_c8
   MNXM5 + MNXM737787 → MNXM1 + MNXM738702 + MNXM2124  (cytosol_8)
   Genes: HLX50_03905

24160. MNXR97868_c8
   MNXM1 + MNXM738702 + MNXM728588 → MNXM5 + MNXM90185  (cytosol_8)
   Genes: HLX50_04290

24161. MNXR101443_c8
   MNXM5 + MNXM1107192 → MNXM738702 + MNXM23 + MNXM13  (cytosol_8)
   Genes: HLX50_12285

24162. PDYXPT c8
   MNXM23 + MNXM548 → MNXM1105732 + MNXM311  (cytosol_8)

24163. MNXR95618_c8
   MNXM1105732 + MNXM69 → MNXM29 + MNXM23  (cytosol_8)
   Genes: HLX50_19220

24164. MNXR103140_c8
   H2O + MNXM3 + MNXM23 → 2 MNXM1 + MNXM728294 + MNXM9 + MNXM73  (cytosol_8)
   Genes: HLX50_10185

24165. MNXR99417_c8
   2 MNXM1 + MNXM738702 + MNXM726234 + MNXM731937 → H2O + MNXM5 + MNXM740692 + MNXM162426 + MNXM13  (cytosol_8)
   Genes: HLX50_05525

24166. MNXR95560_c8
   MNXM162426 + MNXM91053 → MNXM740692 + MNXM90512  (cytosol_8)
   Genes: HLX50_19760

24167. MNXR95148_c8
   MNXM3 + MNXM740692 + MNXM750 → MNXM11 + MNXM728294 + MNXM90185  (cytosol_8)
   Genes: HLX50_05145 or HLX50_10100

24168. MNXR190613_c8_r
   MNXM728294 + MNXM737340 → MNXM1103622  (cytosol_8)
   Genes: HLX50_03910 or HLX50_09100

24169. MNXR190613_c8
   MNXM1103622 → MNXM728294 + MNXM737340  (cytosol_8)
   Genes: HLX50_03910 or HLX50_09100

24170. MNXR102319_c8_r
   MNXM728294 + MNXM1106156 → MNXM727276 + MNXM148475  (cytosol_8)
   Genes: HLX50_06175

24171. MNXR102319_c8
   MNXM727276 + MNXM148475 → MNXM728294 + MNXM1106156  (cytosol_8)
   Genes: HLX50_06175

24172. MNXR191988_c8
   H2O + MNXM1106156 + MNXM46 → MNXM1 + MNXM727276 + MNXM1108543  (cytosol_8)
   Genes: HLX50_12020

24173. MNXR191986_c8
   MNXM1108543 → H2O + MNXM1792  (cytosol_8)
   Genes: HLX50_08065

24174. MNXR145622_c8
   H2O + MNXM1792 → MNXM1104204  (cytosol_8)
   Genes: HLX50_08055 or HLX50_10060

24175. MNXR145548_c8
   MNXM1104204 → MNXM23 + MNXM25  (cytosol_8)
   Genes: HLX50_12235

24176. MNXR112228_c8
   MNXM23 + MNXM118 → MNXM422 + MNXM1105732  (cytosol_8)

24177. MNXR95854_c8
   MNXM1 + MNXM1105732 + MNXM727687 → MNXM727276 + MNXM13 + MNXM726864  (cytosol_8)
   Genes: HLX50_00955 or HLX50_22180

24178. MNXR152975_c8
   MNXM1102072 + MNXM726864 → MNXM1140 + MNXM733832  (cytosol_8)
   Genes: HLX50_05325

24179. MNXR152975_c8_r
   MNXM1140 + MNXM733832 → MNXM1102072 + MNXM726864  (cytosol_8)
   Genes: HLX50_05325

24180. MNXR188219_c8
   MNXM1102072 + MNXM123 → MNXM1 + MNXM1102167 + MNXM738804  (cytosol_8)
   Genes: HLX50_22325 or HLX50_22790

24181. MNXR190436_c8_r
   MNXM1 + MNXM1102167 + MNXM3166 → MNXM1102072 + MNXM2783  (cytosol_8)
   Genes: HLX50_09390

24182. MNXR162623_c8
   7 MNXM1 + MNXM1102072 + MNXM414 → MNXM1102167 + MNXM1093701  (cytosol_8)
   Genes: HLX50_03975

24183. MNXR188581_c8_r
   MNXM1 + MNXM1102167 + MNXM1707 → MNXM1102072 + MNXM1635  (cytosol_8)
   Genes: HLX50_09390

24184. MNXR189904_c8
   2 MNXM1102072 + MNXM414 → MNXM1 + 2 MNXM1102167 + MNXM739346  (cytosol_8)
   Genes: HLX50_03975 or HLX50_04270 or HLX50_04680 or HLX50_22380

24185. MNXR110921_c8_r
   MNXM1102167 + MNXM1094083 → MNXM1102072 + MNXM6792  (cytosol_8)
   Genes: HLX50_09390

24186. MNXR190555_c8
   MNXM1102072 → MNXM1 + MNXM1101977 + MNXM1128  (cytosol_8)
   Genes: HLX50_07185

24187. MNXR113074_c8
   MNXM1 + H2O + MNXM1101977 → MNXM729302 + MNXM2620  (cytosol_8)
   Genes: HLX50_09385

24188. MNXR96486_c8
   2 MNXM3 + MNXM729302 + MNXM60 → 2 MNXM1 + MNXM9 + 2 MNXM40333 + MNXM138  (cytosol_8)
   Genes: HLX50_07765 and HLX50_12370

24189. MNXR109406_c8
   MNXM138 + MNXM1081 → MNXM9 + MNXM5246  (cytosol_8)
   Genes: HLX50_05835

24190. MNXR109406_c8_r
   MNXM9 + MNXM5246 → MNXM138 + MNXM1081  (cytosol_8)
   Genes: HLX50_05835

24191. MNXR108785_c8
   MNXM138 + MNXM10032 → MNXM9 + MNXM36226  (cytosol_8)
   Genes: HLX50_05835

24192. MNXR108785_c8_r
   MNXM9 + MNXM36226 → MNXM138 + MNXM10032  (cytosol_8)
   Genes: HLX50_05835

24193. MNXR102137_c8
   MNXM741175 + MNXM138 → MNXM1 + MNXM9 + MNXM732471  (cytosol_8)
   Genes: HLX50_06920

24194. MNXR99561_c8
   4 MNXM1 + MNXM735438 + 4 MNXM726711 → 2 H2O + 4 MNXM726712  (cytosol_8)
   Genes: HLX50_21485

24195. MNXR157435_c8
   2 MNXM1107753 + MNXM726712 → MNXM1107801  (cytosol_8)
   Genes: none (spontaneous)

24196. MNXR157435_c8_r
   MNXM1107801 → 2 MNXM1107753 + MNXM726712  (cytosol_8)
   Genes: none (spontaneous)

24197. MNXR191572_c8
   MNXM1107753 → MNXM162  (cytosol_8)
   Genes: HLX50_08055

24198. MNXR191122_c8
   MNXM5 + MNXM162 → MNXM738702 + MNXM20 + MNXM13  (cytosol_8)

24199. MNXR95904_c8
   MNXM792 + MNXM20 → MNXM741173 + MNXM1410  (cytosol_8)
   Genes: HLX50_19220

24200. MNXR102248_c8
   MNXM8 + H2O + MNXM1410 → 2 MNXM1 + MNXM10 + MNXM1021  (cytosol_8)
   Genes: HLX50_23930

24201. MNXR188125_c8
   MNXM3 + MNXM727276 + MNXM1021 → MNXM9 + MNXM40333 + MNXM1104451  (cytosol_8)
   Genes: HLX50_20955

24202. MNXR192594_c8
   MNXM1 + MNXM1105936 + MNXM1104451 → MNXM13 + MNXM1104270 + MNXM1105762  (cytosol_8)

24203. rxn90001_c8
   2 MNXM10 + MNXM1104270 + 2 MNXM178 → 2 MNXM8 + MNXM1104300 + 2 MNXM169  (cytosol_8)
   Genes: HLX50_02015

24204. MNXR100245_c8
   2 MNXM1 + MNXM20 + MNXM37 + 2 MNXM169 → 2 MNXM741173 + 2 MNXM178  (cytosol_8)
   Genes: HLX50_01645

24205. MNXR186732_c8
   H2O + 2 MNXM178 + MNXM726624 → MNXM1 + MNXM13 + 2 MNXM169 + MNXM726268  (cytosol_8)
   Genes: HLX50_19360

24206. MNXR135025_c8
   2 MNXM1 + MNXM20 + MNXM37 + 2 MNXM169 → 2 MNXM741173 + 2 MNXM178  (cytosol_8)
   Genes: HLX50_07520

24207. MNXR100757_c8_r
   2 MNXM178 + MNXM1108018 → 2 MNXM1 + 2 MNXM169  (cytosol_8)
   Genes: HLX50_23000 or HLX50_12370

24208. MNXR135077_c8
   6 MNXM1 + MNXM726339 + 6 MNXM169 → 3 H2O + MNXM124865 + 6 MNXM178  (cytosol_8)
   Genes: HLX50_04360